One subsystem of SRR9206196.asm1 (Gibbons-Lab/2021_microbiome_course_data), a genome-scale metabolic model of an organism or community that the file does not name: 20 reactions and 24 genes.
The model file names no subsystems; reactions are grouped by the subsystem or pathway that their identifiers have in BiGG, VMH, KEGG or MetaCyc, so a group may be only a fragment of its pathway.

1. AADb
   Acetate + ATP <=> Acetyl-adenylate + Diphosphate  (cytosol)
   Genes: k141_28_53

2. AADa
   Acetyl-adenylate + Coenzyme A <=> Acetyl-CoA + AMP  (cytosol)
   Genes: k141_28_53

3. Acetaldehyde dehydrogenase (acetylating), EC 1.2.1.10
   Acetaldehyde + Coenzyme A + Nicotinamide adenine dinucleotide <=> Acetyl-CoA + H+ + Nicotinamide adenine dinucleotide - reduced  (cytosol)
   Genes: k141_271_213 or k141_28_139
   Rhea 23288, 23289; KEGG R00228; MetaNetX MNXR95210

4. Phosphotransacetylase, EC 2.3.1.8
   Acetyl-CoA + Phosphate <=> Acetyl phosphate + Coenzyme A  (cytosol)
   Genes: k141_65_60 or k141_85_45
   Rhea 19521, 19522; KEGG R00230; MetaNetX MNXR103319

5. Acetate kinase, EC 2.7.2.1, 2.7.2.15
   Acetate + ATP <=> Acetyl phosphate + ADP  (cytosol)
   Genes: k141_276_37 or k141_65_61
   Rhea 11352, 11353; KEGG R00315; MetaNetX MNXR95269

6. Succinyl-CoA:acetate CoA transferase, EC 2.8.3.18
   Acetate + Succinyl-CoA <=> Acetyl-CoA + Succinate  (cytosol)
   Genes: k141_251_553
   Rhea 35711, 35712; KEGG R10343; MetaNetX MNXR104636

7. Acetyl-CoA synthetase, EC 6.2.1.1
   Acetate + ATP + Coenzyme A => Acetyl-CoA + AMP + Diphosphate  (cytosol)
   Genes: k141_28_53
   Rhea 23176, 23177; KEGG R00235; MetaNetX MNXR95413

8. Aldose reductase (acetol)
   Acetol cytosol + H+ + Nicotinamide adenine dinucleotide phosphate - reduced => (S)-Propane-1,2-diol + Nicotinamide adenine dinucleotide phosphate  (cytosol)
   Genes: k141_271_96 or k141_324_113
   MetaNetX MNXR95789

9. Sodium transport out via ABC system, EC 3.6.3.15, 3.6.3.7
   ATP [cytosol] + H2O [cytosol] + Sodium [cytosol] => ADP [cytosol] + H+ [cytosol] + Sodium [extracellular space] + Phosphate [cytosol]
   Genes: k141_271_77 or (k141_251_583 and k141_251_584)
   Rhea 14633, 14634; MetaNetX MNXR101802

10. Oxaloacetate decarboxylase, EC 1.1.1.38, 1.1.1.40, 4.1.1.3
   H+ + Oxaloacetate => CO2 + Pyruvate  (cytosol)
   Genes: k141_85_45 or (k141_181_101 and k141_181_39)
   Rhea 15641, 15642; KEGG R00217; MetaNetX MNXR102097

11. D3AIBT
   D-3-Amino-isobutanoate + Pyruvate <=> 2-Methyl-3-oxopropanoate + L-Alanine  (cytosol)

12. D-lactate dehydrogenase, EC 1.1.1.28
   D-Lactate + Nicotinamide adenine dinucleotide <=> H+ + Nicotinamide adenine dinucleotide - reduced + Pyruvate  (cytosol)
   Genes: k141_324_116
   Rhea 16369, 16370; KEGG R00704; MetaNetX MNXR101037

13. Pyruvate formate lyase, EC 2.3.1.54
   Coenzyme A + Pyruvate => Acetyl-CoA + Formate  (cytosol)
   Genes: k141_251_236 or k141_257_17 or k141_257_18 or (k141_251_235 and k141_251_236) or (k141_251_235 and k141_257_18) or (k141_257_17 and k141_257_18)
   Rhea 11844, 11845; KEGG R00212; MetaNetX MNXR102514

14. Pyruvate flavodoxin oxidoreductase, EC 1.2.7.-, 1.2.7.1
   Coenzyme A + Flavodoxin (oxidized) - obsolete + H+ + Pyruvate => Acetyl-CoA + CO2 + Flavodoxin (reduced) - obsolete  (cytosol)
   Genes: k141_65_28
   KEGG R10866; MetaNetX MNXR102515

15. Oxaloacetate decarboxylase sodium pump
   H+ [cytosol] + 2 Sodium [cytosol] + Oxaloacetate [cytosol] => CO2 [cytosol] + 2 Sodium [periplasm] + Pyruvate [cytosol]
   Genes: k141_181_101 and k141_181_39
   MetaNetX MNXR102098

16. Alcohol dehydrogenase  reverse rxn  acetaldehyde   ethanol, EC 1.1.1.1, 1.1.1.71
   Acetaldehyde + H+ + Nicotinamide adenine dinucleotide - reduced <=> Ethanol + Nicotinamide adenine dinucleotide  (cytosol)
   Genes: k141_271_213
   Rhea 25290, 25291; KEGG R00754; MetaNetX MNXR95725

17. Alcohol dehydrogenase (ethanol), EC 1.1.1.1, 1.1.1.71
   Ethanol + Nicotinamide adenine dinucleotide <=> Acetaldehyde + H+ + Nicotinamide adenine dinucleotide - reduced  (cytosol)
   Genes: k141_271_213 or k141_28_139
   Rhea 25290, 25291; KEGG R00754; MetaNetX MNXR95725

18. D-Lactaldehyde NAD+ oxidoreductase (glutathione-formylating)
   Reduced glutathione + D-Lactaldehyde + Nicotinamide adenine dinucleotide <=> H+ + (R)-S-Lactoylglutathione + Nicotinamide adenine dinucleotide - reduced  (cytosol)
   KEGG R03082; MetaNetX MNXR101009

19. MLG
   Reduced glutathione + H+ + Methylglyoxal => S-lactoyl-glutathione  (cytosol)
   Genes: k141_232_6 or k141_324_57

20. SLGH
   H2O + S-lactoyl-glutathione => Reduced glutathione + 2 H+ + D-Lactate  (cytosol)
   Genes: k141_271_263

Subsystem: Pyruvate metabolism